One subsystem of Lactobacillus salivarius strain JCM 1047 (Tjmoutinho/Lactobacillus), a genome-scale metabolic model of Ligilactobacillus salivarius: 14 reactions and 13 genes.
The model file names no subsystems; reactions are grouped by the subsystem or pathway that their identifiers have in BiGG, VMH, KEGG or MetaCyc, so a group may be only a fragment of its pathway.

1. ATP:D-ribose 5-phosphotransferase, EC 2.7.1.15
   ATP + D-Ribose <-> ADP + H+ + ribose-5-phosphate  (cytosol)
   Genes: 1624__SBML_DOT2SBML_DOT__peg_._135

2. ATP:D-ribose-5-phosphate diphosphotransferase, EC 2.7.6.1
   ATP + ribose-5-phosphate <-> AMP + H+ + PRPP  (cytosol)
   Genes: 1624__SBML_DOT2SBML_DOT__peg_._1455 or 1624__SBML_DOT2SBML_DOT__peg_._27

3. D-Ribose 1,5-phosphomutase, EC 5.4.2.2, 5.4.2.7
   Ribose 1-phosphate <-> ribose-5-phosphate  (cytosol)
   Genes: 1624__SBML_DOT2SBML_DOT__peg_._1115

4. ATP:2-dehydro-3-deoxy-D-gluconate 6-phosphotransferase, EC 2.7.1.178, 2.7.1.45
   ATP + 2-keto-3-deoxygluconate <-> ADP + H+ + 2-Keto-3-deoxy-6-phosphogluconate  (cytosol)
   Genes: 1624__SBML_DOT2SBML_DOT__peg_._1430

5. ATP:(R)-glycerate 2-phosphotransferase, EC 2.7.1.-, 2.7.1.165, 2.7.1.31
   ATP + Glycerate <-> ADP + H+ + 2-Phospho-D-glycerate  (cytosol)
   Genes: 1624__SBML_DOT2SBML_DOT__peg_._1505

6. Deoxyribokinase, EC 2.7.1.15
   ADP + H+ + deoxyribose-5-phosphate <-> ATP + Thyminose  (cytosol)
   Genes: 1624__SBML_DOT2SBML_DOT__peg_._135

7. beta-D-Glucose-6-phosphate:NADP+ 1-oxoreductase, EC 1.1.1.49
   NADP + beta-D-Glucose 6-phosphate <-> NADPH + H+ + 6-phospho-D-glucono-1-5-lactone  (cytosol)
   Genes: 1624__SBML_DOT2SBML_DOT__peg_._175

8. 6-Phospho-D-glucono-1,5-lactone lactonohydrolase, EC 3.1.1.31
   H2O + 6-phospho-D-glucono-1-5-lactone -> H+ + 6-Phospho-D-gluconate  (cytosol)
   Genes: 1624__SBML_DOT2SBML_DOT__peg_._957

9. 6-Phospho-D-gluconate:NADP+ 2-oxidoreductase (decarboxylating), EC 1.1.1.351, 1.1.1.44
   NADP + 6-Phospho-D-gluconate -> NADPH + CO2 + D-Ribulose5-phosphate  (cytosol)
   Genes: 1624__SBML_DOT2SBML_DOT__peg_._432

10. D-Ribulose-5-phosphate 3-epimerase, EC 5.1.3.1
   D-Ribulose5-phosphate <-> D-Xylulose5-phosphate  (cytosol)
   Genes: 1624__SBML_DOT2SBML_DOT__peg_._1686 or 1624__SBML_DOT2SBML_DOT__peg_._1385

11. D-Xylulose 5-phosphate D-glyceraldehyde-3-phosphate-lyase (adding phosphate; acetyl-phosphate-forming), EC 4.1.2.22, 4.1.2.9
   Phosphate + D-Xylulose5-phosphate -> H2O + Glyceraldehyde3-phosphate + Acetylphosphate  (cytosol)
   Genes: 1624__SBML_DOT2SBML_DOT__peg_._1336

12. sedoheptulose-7-phosphate:D-glyceraldehyde-3-phosphate glyceronetransferase, EC 2.2.1.2
   Glyceraldehyde3-phosphate + Sedoheptulose7-phosphate <-> D-fructose-6-phosphate + D-Erythrose4-phosphate  (cytosol)
   Genes: 1624__SBML_DOT2SBML_DOT__peg_._1780

13. Sedoheptulose-7-phosphate:D-glyceraldehyde-3-phosphate glycolaldehyde transferase, EC 2.2.1.1
   Glyceraldehyde3-phosphate + Sedoheptulose7-phosphate -> ribose-5-phosphate + D-Xylulose5-phosphate  (cytosol)

14. D-ribose-5-phosphate aldose-ketose-isomerase, EC 5.3.1.6
   D-Ribulose5-phosphate -> ribose-5-phosphate  (cytosol)

Genes: 1624__SBML_DOT2SBML_DOT__peg_._135, 1624__SBML_DOT2SBML_DOT__peg_._1430, 1624__SBML_DOT2SBML_DOT__peg_._1686, 1624__SBML_DOT2SBML_DOT__peg_._1385, 1624__SBML_DOT2SBML_DOT__peg_._1505, 1624__SBML_DOT2SBML_DOT__peg_._957, 1624__SBML_DOT2SBML_DOT__peg_._1780, 1624__SBML_DOT2SBML_DOT__peg_._1455, 1624__SBML_DOT2SBML_DOT__peg_._27, 1624__SBML_DOT2SBML_DOT__peg_._432, 1624__SBML_DOT2SBML_DOT__peg_._1336, 1624__SBML_DOT2SBML_DOT__peg_._175, 1624__SBML_DOT2SBML_DOT__peg_._1115

Subsystem: Pentose phosphate pathway